Exchange and demand reactions in an organism or community that the file does not name
Subsystem of SRR9275334.asm1 (Gibbons-Lab/2021_microbiome_course_data), a genome-scale metabolic model of an organism or community that the file does not name. It holds 227 reactions.

Boundary reactions, cytosol, leaves the system: 2-Octaprenyl-6-hydroxyphenol; P-Cresol; Lipoate (protein bound).
Boundary reactions, extracellular space, both ways: (S)-Propane-1,2-diol; 1,5-Diaminopentane; 2,5-diketo-D-gluconate; 2-Aminoethylphosphonate; 2-Dehydro-D-gluconate; N 2 methyl 3 5 dinitrophenyl 4 methyl 3 5 dinitroaniline; 2 methylpropanoic acid; 2-Phosphoglycolate; N N bis 3 5 dinitrotolyl amine; 3 methylbutanoic acid; 3-Oxoadipate; 4-Aminobutanoate; 4-Amino-5-hydroxymethyl-2-methylpyrimidine; 4-Hydroxy-benzyl alcohol; 4-Hydroxybenzoate; Trans 4 Hydroxy L proline; 5'-deoxyribose; L-alanine-L-glutamate; Alpha L Arabinan; L-Cysteate; 3 hydroxy 5Z 8Z tetradecedienic acid; L Arabinitol; Acetoacetate; Acetaldehyde; N-Acetyl-D-glucosamine; N-Acetyl-D-mannosamine; N-Acetylneuraminate; R Acetoin; Acetamide; Adenine; 2-Oxoglutarate; Beta-Alanine; Ala L asp L; Ala L glu L; D-Alanine; L-Alanine; N-Acetyl-D-glucosamine(anhydrous)N-Acetylmuramic acid; L-Arabinose; Alpha-L-Arabinan (3 subunits); Arbutin 6-phosphate; Arbutin; L-Arginine; L-Ascorbate; L-Asparagine; Arsenite; L-Aspartate; Beta Alaninamide; Biotin; Benzoate; Benzaldehyde; Benzyl alcohol; Calcium; Cellobiose; Cys Gly; Choline; N,N'-diacetylchitobiose; Citrate; Chloride; CO2; Carbon monoxide; Coenzyme A; Co2+; Coniferol; Creatine cytosol; L-Carnitine; Creatinine; Cytosine; Copper; L-Cysteine; Decanoate (n-C10:0); Dextrin; 4,5-dihydroxy-2,3-pentanedione; Deoxyribose; 1-deoxy-D-xylulose; Enterochelin; Ethanolamine; Fe2+; Iron (Fe3+); Fe(III)dicitrate; Ferrypyoverdine P putida KT2440 specific; Fe-enterobactin; Ferulate; Folate; D-Fructose; L-fuculose; Sn-Glycero-3-phosphocholine; Sn-Glycero-3-phosphoethanolamine; Glycerophosphoglycerol; Sn-Glycero-3-phospho-1-inositol; Glycerophosphoserine; Beta D-Galactose; D-Galactose; Galactitol; D-Glucosamine; Glycolaldehyde; D-Glucose; Alpha D-glucose; L-Glutamine; L-Glutamate; Beta-1,3/1,4-glucan (Barley, n=4, Glc beta1->3,4 Glc); Beta-1,3/1,4-glucan (Barley, n=6, Glc beta1->3,4 Glc); Glutarate; Gly asn L; Gly asp L; Glycine; Gly glu L; Gly pro L C7H12N2O3; D-Glyceraldehyde; Glycine betaine; Glycerol 3-phosphate; Glycerol; Glycolate; Reduced glutathione; Guanine; H2O; Hydrogen sulfide; H+; Bicarbonate; Hexanesulfonate; L-Histidine; Hexanoate (n-C6:0); Hypoxanthine; Isobutanol; Isocitrate; L-Isoleucine; Indole 3 acetate; Myo-Inositol; Iron bound extracellular staphyloferrin A; Iron bound extracellular staphyloferrin B; Potassium; Lactose; L-Leucine; Lipoate; Laminaribiose; L-Lysine; D-Malate; L-Malate; Maltose; Maltoheptaose; Maltohexaose; Maltotriose; Maltotetraose; D-Mannose; Mannobiose (beta-1,4); Mannotriose (beta-1,4); Melibiose; Methanol; Met L ala L C8H16N2O3S; D-Methionine; L-Methionine.
Boundary reactions, extracellular space, both ways: L methionine R oxide; L Methionine S oxide; L-methionine-R-sulfoxide; L-Methionine Sulfoxide; Magnesium; S-Methyl-L-methionine; Manganese; D-Mannitol; Molybdate; Methanesulfonate; Ammonium; Nitrite; Nitrate; O2; Octanoate (n-C8:0); Ornithine; Oxalate; Phenylacetaldehyde; Phenylethyl alcohol; Phenethylamine; L-Phenylalanine; Protoheme; Phosphate; Propionate (n-C3:0); Propanoyl phosphate; Diphosphate; L-Proline; Proline-histidine-glutamine tripeptide; Putrescine; Pyoverdine P putida specific; Raffinose; D-Ribose; Riboflavin C17H20N4O6; L-Rhamnose; Sulfur; Salmochelin-S4; Salmochelin-S4-Fe-III; D-Sorbitol; Selenate; D-Serine; L-Serine; Serine-glutamine-glycine tripeptide; Shikimate; Selenite; Sulfite; Sulfate; Spermidine; Staphyloferrin A; Staphyloferrin B; Sucrose; L-tartrate; Taurine; Tetrathionate; Thiamin; L-Threonine; Thymine; 2 4 6 Trinitrotoluene; Trehalose; L-Tryptophan; Thiosulfate; L-Tyrosine; Undecaprenyl diphosphate; Undecaprenyl phosphate; Uracil; Urate; Urea; Uridine; L-Valine; Xanthine; Xylotriose; D-Xylose; Xylan (4 backbone units, 1 glcur side chain); Xylobiose; Zinc.